KT2440-Final (SBRG/Pseudomonas_putida_GEMs): Exchange and demand reactions
Organism: Pseudomonas putida KT2440
405 reactions.

Boundary reactions, cytosol, leaves the system: C100 Medium chain length aliphatic Polyhydroxyalkanote; C100 Medium chain length phenyl Polyhydroxyalkanoate; C101 Medium chain length aliphatic Polyhydroxyalkanote; C120 Medium chain length Polyhydroxyalkanoate; C121 Medium chain length Polylydroxyalkanoate; C121d5 Medium chain length Polyhydroxyalkanoate; C140 Medium chain length Polylydroxyalkanoate; C141 Medium chain length Polyhydroxyalkanoate; C141 Medium chain length Polyhydroxyalkanoate cis 5; C142 Medium chain length Polyhydroxyalkanoate; C40 Medium chain length aliphatic Polyhydroxyalcanoate; C40 Medium chain length acetylthio Polyhydroxyalkanoate; C40 Medium chain length phenyl Polyhydroxyalkanoate; C50 Medium chain length aliphatic Polyhydroxyalkanoate; C50 Medium chaing length phenyl Polyhydroxyalkanoate; C60 Medium chain length aliphatic Polyhydroxyalkanoate; C60 Medium chain length acetylthio Polyhydroxyalkanoate; C60 Medium chaing length phenyl Polyhydroxyalkanoate; C70 Medium chain length aliphatic Polyhydroxyalkanoate; C70 Medium chain length phenyl Polyhydroxyalkanoate; C80 Medium chain length aliphatic Polyhydroxyalkanoate; C80 Medium chain length phenyl Polyhydroxyalkanoate; C90 Medium chain length aliphatic Polyhydroxyalkanoate; C90 Medium chain length phenyl Polyhydroxyalkanoate; N-acetylmuramate 6-phosphate; Polyphosphate 50; N-Acetyl-D-glucosamine; 1,2-Dioxopropanoic acid; Tripeptide derivated from pqq biosynthesis.

Boundary reactions, extracellular space, leaves the system: 1,2-Diacyl-sn-glycerol (dihexadecanoyl, n-C16:0); 1,2-Diacyl-sn-glycerol (dioctadecanoyl, n-C18:0); 1 3 Diaminopropane; 1,5-Diaminopentane; 1 Acyl sn glycerol hexadecanoate; 1 Acyl sn glycerol octadecanoate; 1 Acyl sn glycerol nC181d9; 1 Acyl sn glycerol nC182d9d12; 2,5-diketo-D-gluconate; Meso-2,6-Diaminoheptanedioate; 2-Aminoethylphosphonate; 2-Dehydro-3-deoxy-D-gluconate; 2-Dehydro-D-gluconate; N 2 methyl 3 5 dinitrophenyl 4 methyl 3 5 dinitroaniline; 3,4-Dihydroxybenzoate; 3,4-Dihydroxy-trans-cinnamate; 3,4-Dihydroxy-L-phenylalanine; N N bis 3 5 dinitrotolyl amine; 3 Hydroxy 4 acetylthiobutanoic acid; 3-Methylbutanoic acid; 3-Oxoadipate; Cis 4 Hydroxy D proline; 5-Methylcytosine; 6 acetylthiohexanoic acid; 6-Hydroxynicotinate; D-Methionine; L-alanine-L-glutamate; N-Carbamoylputrescine; 3 Hydroxy 4Z decenic acid; 3 Hydroxy 4 acetylthiobutanoic acid; 3 Hydroxy 6acetylthiohexanoic acid; 3 hydroxy cis myristol 7 en; 3 hydroxydecanoic acid; 3 Hydroxydodecanoic 5 en acid; 3 Hydroxydodecanoic 6 en acid; 3 Hydroxydodecanoic acid; 3 Hydroxyhexadecanoic acid; 3 hydroxyheptanoic acid; 3 hydroxyhexanoic acid; 3 hydroxynonanoic acid; 3 hydroxyoctanoic acid; 3 Hydroxyphenylbutanoic acid; 3 Hydroxy 10 phenyldecanoic acid; 3 Hydroxy 7 phenylheptanoic acid; 3 Hydroxy 6 phenylhexanoic acid; 3 Hydroxy 9 phenylnonanoic acid; 3 Hydroxy 8 phenyloctanoic acid; 3 Hydroxy 5 phenylpentanoic acic; 3 Hydroxypentanoic acid; 3 hydroxy 5Z 8Z tetradecedienic acid; 3 hydroxy 5Z tetradecenic acid; 3 Hydroxytetradecanoic acid; Trans 4 Hydroxycinnamate; Acetaldehyde; Cis-Aconitate; O-Acetyl-L-serine; Adenine; Adenosylcobalamin; Silver; Agmatine; Beta-Alanine; D-Alanyl-D-alanine; L alaninylhistidine; L alaninylleucine; L alaninylthreonine; L alaninyltryptophan; Alginate 1 units of acetylated D mannuronate and 4 units ofL guluronate; Alginate 2 units of acetylated D mannuronate and 3 units ofL guluronate; Alginate 3 units of acetylated D mannuronate and 2 units ofL guluronate; Alginate 4 units of acetylated D mannuronate and one unit ofL guluronate; Alginate 5 units of D mannuronate completelly acetylated; Allantoin; Ampicillin; Aerobactin minus Fe3; Aerobactin; D-Arginine; D Asparagine; Arsenite; Arsenate; Beta alanylL alanine; Beta alanyl beta alanine; Beta alanylL glycine; Beta alanylL leucine; Biliverdin cytosol; R R 2 3 Butanediol; Biotin; Butanesulfonate; Benzoate; L-Carnosine; Catechol; Cobinamide; Cob(I)alamin; Cadmium; Cellulose (n=4 repeating units); Cys Gly; Choline; Choline sulfate; Chorismate; Trans-Cinnamate; Chloramphenicol; Carboxymycobactin T (R=8 carbon, final carbon is carboxyl group); Carbon monoxide; Coniferol; Creatine cytosol; Chromite; Chromate; Creatinine; Cytosine; Cu+; Hydrogen cyanide; D-Cysteine; L-Cysteine; 1 2 Diacyl sn glycerol nC181d9; 1 2 Diacyl sn glycerol nC182d9d12; Dodecanoate (n-C12:0); 1 4 Diguanidinobutane; Dimmer of D mannuronate; N,N-Dimethylglycine; Dimethyl sulfone; Dopamine; L Ectoine; Enterochelin; Ethanesulfonate; Ethanol; Formaldehyde; Iron(III) chelated carboxymycobactin T (R=8 carbon, final carbon is carboxyl group); Iron (Fe3+); Fe(III)dicitrate; Iron III chelated mycobactin T; Ferrypyoverdine; Ferrypyoverdine P putida KT2440 specific; Ferrichrome; Ferrichrome minus Fe(III); Fe-enterobactin; Generic ferrioxamine-Fe-III; Ferroxamine minus Fe(3); Ferulate; Gallic acid; Glutarate; D-Glyceraldehyde; Glycine betaine; (R)-Glycerate; Glycol; L glycinylglutamine; L glycinylglutamate; Glycylglycine; L Glycinylmethionine; Glycylphenylalanine; L glycinylserine; Guanine.

Boundary reactions, extracellular space, leaves the system: Guanidinoacetate; Delta Guanidinovaleric acid; Hydrogen peroxide; Hydrogen sulfide; L-Homocysteine; Hexadecanoate (n-C16:0); Hexadecenoate (n-C16:1); Mercury charged 2; Homogentisate; L histidinylglycine; L histidinylhistidine; Heptanoate; Hypoxanthine; Isocitrate; Indole 3 acetate; Indole; Isethionic acid; D-Lactate; D Leucine; Leucylleucine; Linoleic acid (all cis C18:2) n-6; Lipopolysacharide LPS from P putida KT2440; D-Lysine; M-Xylene; D Mannuronate; Mycobactin T; Methanol; S-Methyl-L-methionine; Methanesulfonate; Nicotinate; Nitrite; Nitrate; Nitric oxide; Nonanoate; O methyltoluene; Oxaloacetate; Octadecanoate (n-C18:0); Octadecenoate (n-C18:1); Octanoate (n-C8:0); D-Ornithine; Orotate; 2-Oxoarginine; P-methyltoluene; Phenylacetic acid; Phenylacetaldehyde; Pb2; Phenylethyl alcohol; Pentanesulfonate; D-phenylalanine; L-Phenylalanine; 10 Phenyldecanoic acid; 7 Phenylheptanoic acid; 6 Phenylhexanoic acid; Protoheme; 9 Phenylnonanoic acid; 8 Phenyloctanoic acid; 5 phenylvaleric acid; Phenylpyruvate; (R)-Pantothenate; Diphosphate; Beta 1 4 glycosidic 1 beta D mannuronic 4L guluronic acid; Beta 1 4 glycosidic 2 beta D mannuronic 3L guluronic acid; Beta 1 4 glycosidic 3 beta D mannuronic 2L guluronic acid; Beta 1 4 glycosidic 4 beta D mannuronic 1L guluronic acid; Prealginate KT2440 beta 1 4 linked copolymers of bL guluronic acid 5 units; D-Proline; L-Prolinylglycine; Pentanoate; Petroselaidic acid; Pyridoxamine; Pyoverdine; Pyoverdine P putida specific; Antimonite; Siroheme; Shikimate; Sulfur dioxide; Sulfite; Spermidine; Sulfoacetate; Triacylglycerol hexadecanoate; Triacylglycerol octadecanoate; Triacylglycerol nC181d9; Triacylglycerol nC182d9d12; Taurine; Thiocyanate; Thymine; Trimmer of D mannuronate; 2 4 6 Trinitrotoluene; Toluene; L-Tryptophan; Thiosulfate; Tetradecanoate (n-C14:0); Tetradecenoate (n-C14:1); Tetracycline; D Tyrosine; L-Tyrosine; Uracil; Urea; Vaccenic acid; D Valine; Vanillin; Vanillate; Xanthine; 4 Hydroxypentanoate; 4 Oxopentanoate.

Boundary reactions, extracellular space, closed by default: 4-Aminobutanoate; 4-Hydroxybenzoate; Trans 4 Hydroxy L proline; 5-Aminopentanoate; 5-Oxoproline; Acetate; Acetoacetate; R Acetoin; Adenosine; 2-Oxoglutarate; D-Alanine; L-Alanine; L-Arginine; L-Asparagine; L-Aspartate; Beta Alaninamide; (R)-3-Hydroxybutanoate; Citrate; L-Carnitine; Decanoate (n-C10:0); Ethanolamine; Formate; D-Fructose; Fumarate; D-Galactarate; D-Galacturonate; D-Gluconate; D-Glucarate; D-Glucuronate; L-Glutamine; L-Glutamate; Glycine; Glycerol; Glycolate; L-Histidine; L-Homoserine; Hexanoate (n-C6:0); L-Isoleucine; Inosine; L-Lactate; L-Leucine; L-Lysine; D-Malate; L-Malate; D-Mannose; L-Methionine; Ornithine; Oxalate; Phenethylamine; Propionate (n-C3:0); L-Proline; Putrescine; Pyruvate; Quinate; D-Ribose; D-Serine; L-Serine; Succinate; L-Threonine; Uridine; L-Valine; acetamide; Butyrate (n-C4:0); D Fructose 6 phosphate; D Glucose 1 phosphate; D Glucose 6 phosphate; Melibiose; Trehalose; Glycerol 2 phosphate; Glycerol 3-phosphate; Glyoxylate; L-Arabinose; Maltose; Maltotriose; N-Acetyl-D-glucosamine; N AcetylL glutamate; Thymidine; Lactose; 2_Oxobutanoate; myo_Inositol; Deoxyribose; D-Xylose; Gly pro L; L-alanylglycine; D-Glucosamine; 4-hydroxybutyrate; 2 Hydroxybutyrate.

Boundary reactions, extracellular space, both ways: Calcium; Chloride; CO2; Co2+; Copper; Fe2+; H2O; H+; Bicarbonate; Potassium; Magnesium; Manganese; Molybdate; Sodium; Ammonium; Nickel; Phosphate; Selenate; Sulfate; Tungstate; Zinc; N Acetylmethionine sulfoximine; N Acetylphosphinothricin; 2 Decanone; 3 Decanone; 4 Decanone; Methionine sulfoximine; 2 Nonanone; L Phosphinothricin; 2 Undecanone.

Boundary reactions, extracellular space, enters the system: D-Glucose; O2.

Boundary reactions, cytosol, both ways: Pre existent Polyhydroxyalkanoate granule.

Boundary reactions, cytosol, enters the system: Peptide pqqA from Pseudomonas putida MWTKPAYTDLRIGFEVTMYFANR.